Cardiolipin Biosynthesis CL(22:5(7Z,10Z,13Z,16Z,19Z)/18:2(9Z,12Z)/14:0/14:0) (SMP0705367)

Organism: Rattus norvegicus
Category: Metabolite Pathway / Metabolic
Propagated by homology from SMP0243404

Summary
Cardiolipin (CL) is an important component of the inner mitochondrial membrane where it constitutes about 20% of the total lipid composition. It is essential for the optimal function of numerous enzymes that are involved in mitochondrial energy metabolism (Wikipedia). Cardiolipin biosynthesis occurs mainly in the mitochondria, but there also exists an alternative synthesis route for CDP-diacylglycerol that takes place in the endoplasmic reticulum. This second route may supplement this pathway. All membrane-localized enzymes are coloured dark green in the image. First, dihydroxyacetone phosphate (or glycerone phosphate) from glycolysis is used by the cytosolic enzyme glycerol-3-phosphate dehydrogenase [NAD(+)] to synthesize sn-glycerol 3-phosphate. Second, the mitochondrial outer membrane enzyme glycerol-3-phosphate acyltransferase esterifies an acyl-group to the sn-1 position of sn-glycerol 3-phosphate to form 1-acyl-sn-glycerol 3-phosphate (lysophosphatidic acid or LPA). Third, the enzyme 1-acyl-sn-glycerol-3-phosphate acyltransferase converts LPA into phosphatidic acid (PA or 1,2-diacyl-sn-glycerol 3-phosphate) by esterifying an acyl-group to the sn-2 position of the glycerol backbone. PA is then transferred to the inner mitochondrial membrane to continue cardiolipin synthesis. Fourth, magnesium-dependent phosphatidate cytidylyltransferase catalyzes the conversion of PA into CDP-diacylglycerol. Fifth, CDP-diacylglycerol--glycerol-3-phosphate 3-phosphatidyltransferase synthesizes phosphatidylglycerophosphate (PGP). Sixth, phosphatidylglycerophosphatase and protein-tyrosine phosphatase dephosphorylates PGP to form phosphatidylglycerol (PG). Last, cardiolipin synthase catalyzes the synthesis of cardiolipin by transferring a phosphatidyl group from a second CDP-diacylglycerol to PG. It requires a divalent metal cation cofactor.

References
PMID 15057822, PMID 22673903, PMID 15489334, PMID 15632090